One subsystem of SRR9206304.asm1 (Gibbons-Lab/2021_microbiome_course_data), a genome-scale metabolic model of an organism or community that the file does not name: 138 reactions and 91 genes.
The model file names no subsystems; reactions are grouped by the subsystem or pathway that their identifiers have in BiGG, VMH, KEGG or MetaCyc, so a group may be only a fragment of its pathway.

reaction | equation | compartment | EC | gene rule | PMID
2 Phosphoglycolate transport inout via proton symport | 2-Phosphoglycolate [extracellular space] + H+ [extracellular space] <=> 2-Phosphoglycolate [cytosol] + H+ [cytosol] | several | - | - | -
3  AMP transport inout via proton symport | 3 AMP [extracellular space] + H+ [extracellular space] => 3 AMP [cytosol] + H+ [cytosol] | several | - | - | -
3  CMP transport in via proton symport | 3 CMP [extracellular space] + H+ [extracellular space] => 3 CMP [cytosol] + H+ [cytosol] | several | - | - | -
3 methylbutanoic acid transport H symport | 3 methylbutanoic acid [cytosol] + H+ [cytosol] <=> 3 methylbutanoic acid [extracellular space] + H+ [extracellular space] | several | - | - | -
3  UMP transport in via proton symport | 3 UMP [extracellular space] + H+ [extracellular space] => 3 UMP [cytosol] + H+ [cytosol] | several | - | - | -
MNXR68734 | 4-Hydroxy-benzyl alcohol [extracellular space] <=> 4-Hydroxy-benzyl alcohol [cytosol] | several | - | - | -
Trans-4-Hydroxy-L-proline transport (transport mechanism unknown - evidence from biolog data) | Trans 4 Hydroxy L proline [extracellular space] <=> Trans 4 Hydroxy L proline [cytosol] | several | - | - | -
5 Methylthio D ribose transport inout via proton symport | 5-Methylthio-D-ribose [extracellular space] + H+ [extracellular space] => 5-Methylthio-D-ribose [cytosol] + H+ [cytosol] | several | - | - | -
L-alanine transport via ABC system | L-Alanine [extracellular space] + ATP [cytosol] + H2O [cytosol] => ADP [cytosol] + L-Alanine [cytosol] + H+ [cytosol] + Phosphate [cytosol] | several | - | k141_148_84 or k141_34_68 or k141_43_19 or k141_55_106 | -
L-arabinose transport via proton symport | L-Arabinose [extracellular space] + H+ [extracellular space] => L-Arabinose [cytosol] + H+ [cytosol] | several | - | k141_248_4 | -
L asparagine reversible transport via proton symport | L-Asparagine [extracellular space] + H+ [extracellular space] => L-Asparagine [cytosol] + H+ [cytosol] | several | - | k141_77_4 | -
L-aspartate transport via ABC system | L-Aspartate [extracellular space] + ATP [cytosol] + H2O [cytosol] => ADP [cytosol] + L-Aspartate [cytosol] + H+ [cytosol] + Phosphate [cytosol] | several | 3.6.3.21 | k141_148_84 or k141_34_68 or k141_43_19 or k141_55_104 or k141_57_24 | -
L aspartate reversible transport via proton symport | L-Aspartate [extracellular space] + H+ [extracellular space] => L-Aspartate [cytosol] + H+ [cytosol] | several | - | k141_77_4 | -
Biotin ABC transporter | ATP [cytosol] + Biotin [extracellular space] + H2O [cytosol] => ADP [cytosol] + Biotin [cytosol] + H+ [cytosol] + Phosphate [cytosol] | several | - | k141_61_1 | -
Calcium efflux  via ABC system | ATP [cytosol] + Calcium [cytosol] + H2O [cytosol] => ADP [cytosol] + Calcium [extracellular space] + H+ [cytosol] + Phosphate [cytosol] | several | 3.6.3.8 | k141_57_64 | -
Cadmium transport out via ABC system | ATP [cytosol] + Cadmium [cytosol] + H2O [cytosol] => ADP [cytosol] + Cadmium [extracellular space] + H+ [cytosol] + Phosphate [cytosol] | several | 3.6.3.3, 3.6.3.46 | k141_166_22 or k141_207_26 or k141_57_38 | -
Choline transport via ABC system | ATP [cytosol] + Choline [extracellular space] + H2O [cytosol] => ADP [cytosol] + Choline [cytosol] + H+ [cytosol] + Phosphate [cytosol] | several | - | k141_58_10 or (k141_258_28 and k141_58_10) | -
Choline sulfate transport in via ABC system | ATP [cytosol] + Choline sulfate [extracellular space] + H2O [cytosol] => ADP [cytosol] + Choline sulfate [cytosol] + H+ [cytosol] + Phosphate [cytosol] | several | - | k141_58_10 | -
MNXR1163 | ATP [cytosol] + Chsterol c [extracellular space] + H2O [cytosol] => ADP [cytosol] + Chsterol c [cytosol] + H+ [cytosol] + Phosphate [cytosol] | several | - | k141_55_105 | -
COAt | CoA [extracellular space] <=> CoA [cytosol] | several | - | - | -
L-carnitine transport via ABC system | ATP [cytosol] + L-Carnitine [extracellular space] + H2O [cytosol] => ADP [cytosol] + L-Carnitine [cytosol] + H+ [cytosol] + Phosphate [cytosol] | several | - | k141_58_10 | -
Chromate transport out via proton antiport | Chromate [cytosol] + H+ [extracellular space] => Chromate [extracellular space] + H+ [cytosol] | several | - | k141_221_10 | -
L-cysteine transport via ABC system | ATP [cytosol] + L-Cysteine [extracellular space] + H2O [cytosol] => ADP [cytosol] + L-Cysteine [cytosol] + H+ [cytosol] + Phosphate [cytosol] | several | 3.6.3.21 | k141_148_84 or k141_34_68 or k141_43_19 | -
Major Facilitator(MFS) TCDB:2.A.1.14.6 | Chloride [extracellular space] <=> Chloride [cytosol] | several | - | k141_55_7 | -
D-alanine transport via proton symport | D-Alanine [extracellular space] + H+ [extracellular space] => D-Alanine [cytosol] + H+ [cytosol] | several | - | k141_37_44 | -
Dodecanoate transport via proton symport | Dodecanoate (n-C12:0) [periplasm] + H+ [periplasm] => Dodecanoate (n-C12:0) [cytosol] + H+ [cytosol] | several | - | - | -
5-Deoxy-D-ribose transport by diffusion | 5'-deoxyribose [cytosol] => 5'-deoxyribose [extracellular space] | several | - | - | -
D-serine transport via proton symport | H+ [extracellular space] + D-Serine [extracellular space] => H+ [cytosol] + D-Serine [cytosol] | several | - | k141_37_44 | -
1-deoxy-d-xyluose transport | 1-deoxy-D-xylulose [extracellular space] <=> 1-deoxy-D-xylulose [periplasm] | several | - | - | -
Iron (II) transport via ABC system | ATP [cytosol] + Fe2+ [extracellular space] + H2O [cytosol] => ADP [cytosol] + Fe2+ [cytosol] + H+ [cytosol] + Phosphate [cytosol] | several | - | k141_131_12 or k141_182_2 or k141_217_5 or (k141_131_12 and k141_166_12) | -
Iron (III) transport via ABC system | ATP [cytosol] + Iron (Fe3+) [extracellular space] + H2O [cytosol] => ADP [cytosol] + Iron (Fe3+) [cytosol] + H+ [cytosol] + Phosphate [cytosol] | several | 3.6.3.30 | k141_111_53 or k141_131_12 or k141_131_13 or k141_61_16 or (k141_131_12 and k141_131_13) | -
Iron  III  dicitrate transport via ABC system | ATP [cytosol] + 2 Citrate [extracellular space] + Iron (Fe3+) [extracellular space] + H2O [cytosol] => ADP [cytosol] + 2 Citrate [cytosol] + Iron (Fe3+) [cytosol] + H+ [cytosol] + Phosphate [cytosol] | several | - | k141_184_45 or k141_240_31 or (k141_111_53 and k141_131_13) or (k141_111_53 and k141_166_12) or (k141_131_12 and k141_131_13) or (k141_131_12 and k141_166_12) | -
D-fructose transport in via proton symport (periplasm) | D-Fructose [periplasm] + H+ [periplasm] => D-Fructose [cytosol] + H+ [cytosol] | several | - | k141_226_17 | -
D-galactonate transport via proton symport, reversible | D-Galactonate [extracellular space] + H+ [extracellular space] => D-Galactonate [cytosol] + H+ [cytosol] | several | - | k141_42_22 | -
Galactarate transport in via proton symport | D Galactarate [extracellular space] + H+ [extracellular space] => D Galactarate [cytosol] + H+ [cytosol] | several | - | - | -
Galactitol transport via PEP:Pyr PTS | Galactitol [extracellular space] + Phosphoenolpyruvate [cytosol] => Galactitol 1-phosphate [cytosol] + Pyruvate [cytosol] | several | - | k141_157_31 | -
Galactose transport via PTS | D-Galactose [extracellular space] + Phosphoenolpyruvate [cytosol] <=> D-Galactose 6-phosphate [cytosol] + Pyruvate [cytosol] | several | - | - | -
D-galacturonate transport via proton symport, reversible | D-Galacturonate [extracellular space] + H+ [extracellular space] => D-Galacturonate [cytosol] + H+ [cytosol] | several | - | k141_157_28 | -
D galactose transport in via proton symport | D-Galactose [extracellular space] + H+ [extracellular space] => D-Galactose [cytosol] + H+ [cytosol] | several | - | k141_190_18 or k141_248_4 | -
D gluconate transport via proton symport | D Gluconate [extracellular space] + H+ [extracellular space] => D Gluconate [cytosol] + H+ [cytosol] | several | - | - | -
D-glucuronate transport via proton symport, reversible | D-Glucuronate [extracellular space] + H+ [extracellular space] => D-Glucuronate [cytosol] + H+ [cytosol] | several | - | k141_157_28 | -
L-glutamine transport via ABC system | ATP [cytosol] + L-Glutamine [extracellular space] + H2O [cytosol] => ADP [cytosol] + L-Glutamine [cytosol] + H+ [cytosol] + Phosphate [cytosol] | several | 3.6.3.21 | k141_148_84 or k141_34_68 or k141_40_36 or k141_43_19 or k141_57_24 | -
Glucan transport via ATP transporter | ATP [cytosol] + Beta-1,3/1,4-glucan (Barley, n=6, Glc beta1->3,4 Glc) [extracellular space] + H2O [cytosol] => ADP [cytosol] + Beta-1,3/1,4-glucan (Barley, n=6, Glc beta1->3,4 Glc) [cytosol] + H+ [cytosol] + Phosphate [cytosol] | several | - | - | -
Glucan transport via ATP transporter | ATP [cytosol] + Beta-1,3/1,4-glucan (Barley, n=4, Glc beta1->3,4 Glc) [extracellular space] + H2O [cytosol] => ADP [cytosol] + Beta-1,3/1,4-glucan (Barley, n=4, Glc beta1->3,4 Glc) [cytosol] + H+ [cytosol] + Phosphate [cytosol] | several | - | - | -
L-glutamate transport via ABC system | ATP [cytosol] + L-Glutamate [extracellular space] + H2O [cytosol] => ADP [cytosol] + L-Glutamate [cytosol] + H+ [cytosol] + Phosphate [cytosol] | several | 3.6.3.21 | k141_148_84 or k141_34_68 or k141_40_36 or k141_43_19 or k141_55_104 or k141_57_24 | -
Na+/glutamate symport | L-Glutamate [extracellular space] + Sodium [extracellular space] => L-Glutamate [cytosol] + Sodium [cytosol] | several | - | k141_113_40 | -
Glycine betaine transport via ABC system | ATP [cytosol] + Glycine betaine [extracellular space] + H2O [cytosol] => ADP [cytosol] + Glycine betaine [cytosol] + H+ [cytosol] + Phosphate [cytosol] | several | - | k141_58_10 or (k141_258_28 and k141_58_10) or (k141_58_10 and k141_58_11) or (k141_58_10 and k141_58_11 and k141_58_12) | -
Glycine transport via ABC system | ATP [cytosol] + Glycine [periplasm] + H2O [cytosol] => ADP [cytosol] + Glycine [cytosol] + H+ [cytosol] + Phosphate [cytosol] | several | - | k141_233_11 or k141_57_24 | -
Glutathione transport | ATP [cytosol] + Reduced glutathione [extracellular space] + H2O [cytosol] => ADP [cytosol] + Reduced glutathione [cytosol] + H+ [cytosol] + Phosphate [cytosol] | several | - | k141_148_84 or k141_57_24 | -
H2s transport (diffusion) | Hydrogen sulfide [cytosol] <=> Hydrogen sulfide [extracellular space] | several | - | none (spontaneous) | -
Bicarbonate transport via ABC | ATP [cytosol] + H2O [cytosol] + Bicarbonate [extracellular space] => ADP [cytosol] + H+ [cytosol] + Bicarbonate [cytosol] + Phosphate [cytosol] | several | - | k141_71_13 | -
Heme transport via ABC system | ATP [cytosol] + H2O [cytosol] + Protoheme [extracellular space] => ADP [cytosol] + H+ [cytosol] + Protoheme [cytosol] + Phosphate [cytosol] | several | 3.6.3.41 | k141_166_12 | -
THIA Transport | 3-[(3aS,4S,5R,7aS)-5-hydroxy-7a-methyl-1-oxo-octahydro-1H-indene-4-carboxylate [extracellular space] <=> 3-[(3aS,4S,5R,7aS)-5-hydroxy-7a-methyl-1-oxo-octahydro-1H-indene-4-carboxylate [cytosol] | several | - | - | -
L-histidine transport via ABC system | ATP [cytosol] + H2O [cytosol] + L-Histidine [extracellular space] => ADP [cytosol] + H+ [cytosol] + L-Histidine [cytosol] + Phosphate [cytosol] | several | 3.6.3.21 | k141_148_84 or k141_34_68 or k141_43_19 or k141_55_104 | -
Hydroxymethl pyrimidine phosphate ABC transport | 4-Amino-5-hydroxymethyl-2-methylpyrimidine [extracellular space] + ATP [cytosol] + H2O [cytosol] => 4-Amino-5-hydroxymethyl-2-methylpyrimidine [cytosol] + ADP [cytosol] + H+ [cytosol] + Phosphate [cytosol] | several | - | k141_189_8 | -
Na+/succinate symporter | Sodium [extracellular space] + Succinate [extracellular space] => Sodium [cytosol] + Succinate [cytosol] | several | - | k141_269_64 | -
Ydroxyphenylacetate transport in via proton symporter | 4-Hydroxyphenylacetate [extracellular space] + H+ [extracellular space] => 4-Hydroxyphenylacetate [cytosol] + H+ [cytosol] | several | - | - | -
L-isoleucine transport via ABC system | ATP [cytosol] + H2O [cytosol] + L-Isoleucine [extracellular space] => ADP [cytosol] + H+ [cytosol] + L-Isoleucine [cytosol] + Phosphate [cytosol] | several | - | k141_148_84 or k141_34_68 or k141_43_19 or k141_55_106 | -
Inositol transport in via ABC transport | ATP [cytosol] + H2O [cytosol] + Myo-Inositol [extracellular space] => ADP [cytosol] + H+ [cytosol] + Myo-Inositol [cytosol] + Phosphate [cytosol] | several | - | k141_43_34 | -
Inositol transport in via proton symport | H+ [extracellular space] + Myo-Inositol [extracellular space] => H+ [cytosol] + Myo-Inositol [cytosol] | several | - | k141_190_28 or k141_248_4 or k141_256_2 | -
Cysteate transport via ABC system | L-Cysteate [extracellular space] + ATP [cytosol] + H2O [cytosol] => L-Cysteate [cytosol] + ADP [cytosol] + H+ [cytosol] + Phosphate [cytosol] | several | - | k141_70_96 | -
L-leucine transport via ABC system | ATP [cytosol] + H2O [cytosol] + L-Leucine [extracellular space] => ADP [cytosol] + H+ [cytosol] + L-Leucine [cytosol] + Phosphate [cytosol] | several | - | k141_148_84 or k141_34_68 or k141_43_19 or k141_55_106 | -
Lipoate transport via proton symport | H+ [extracellular space] + Lipoate [extracellular space] => H+ [cytosol] + Lipoate [cytosol] | several | - | - | -
Laminoribiose transport via ABC-transporter | ATP [cytosol] + H2O [cytosol] + Laminaribiose [extracellular space] => ADP [cytosol] + H+ [cytosol] + Laminaribiose [cytosol] + Phosphate [cytosol] | several | - | - | -
D-Malate transport (transport mechanism unknown - evidence from biolog data) | D-Malate [extracellular space] <=> D-Malate [cytosol] | several | - | - | -
L malate reversible transport via proton symport | H+ [extracellular space] + L-Malate [extracellular space] => H+ [cytosol] + L-Malate [cytosol] | several | - | k141_77_4 | -
Namalate symporter | L-Malate [extracellular space] + Sodium [extracellular space] => L-Malate [cytosol] + Sodium [cytosol] | several | - | k141_269_64 | -
Mannotetraose transport via ABC transporter | ATP [cytosol] + H2O [cytosol] + Mannotetraose [extracellular space] => ADP [cytosol] + H+ [cytosol] + Mannotetraose [cytosol] + Phosphate [cytosol] | several | - | - | -
L methionine R oxide transport via ABC system | ATP [cytosol] + H2O [cytosol] + L methionine R oxide [extracellular space] => ADP [cytosol] + H+ [cytosol] + L methionine R oxide [cytosol] + Phosphate [cytosol] | several | - | k141_115_25 or k141_58_10 | -
L methionine S oxide transport via ABC system | ATP [cytosol] + H2O [cytosol] + L Methionine S oxide [extracellular space] => ADP [cytosol] + H+ [cytosol] + L Methionine S oxide [cytosol] + Phosphate [cytosol] | several | - | k141_115_25 or k141_58_10 | -
L-methionine transport via ABC system | ATP [cytosol] + H2O [cytosol] + L-Methionine [extracellular space] => ADP [cytosol] + H+ [cytosol] + L-Methionine [cytosol] + Phosphate [cytosol] | several | - | k141_115_25 or k141_148_84 or k141_243_21 or k141_258_28 or k141_34_68 or k141_43_19 or k141_58_10 | -
Na+/fumarate symporter | Fumarate [extracellular space] + Sodium [extracellular space] => Fumarate [cytosol] + Sodium [cytosol] | several | - | k141_269_64 | -
Methanesulfonate transport via ABC system | ATP [cytosol] + H2O [cytosol] + Methanesulfonate [extracellular space] => ADP [cytosol] + H+ [cytosol] + Methanesulfonate [cytosol] + Phosphate [cytosol] | several | - | k141_70_96 | -
NADH: quinone oxidoreductas, NQR-type | 4 H+ [cytosol] + Sodium [cytosol] + NADH [cytosol] + Ubiquinone-8 [cytosol] => 3 H+ [periplasm] + Sodium [periplasm] + NAD+ [cytosol] + Ubiquinol-8 [cytosol] | several | - | k141_70_61 and k141_70_62 and k141_70_63 and k141_70_65 | -
Potassium/sodium symport system (periplasm) | Potassium [periplasm] + Sodium [periplasm] => Potassium [cytosol] + Sodium [cytosol] | several | - | k141_237_18 | -
Potassium transport via uniport (facilitated diffusion) | Potassium [extracellular space] <=> Potassium [cytosol] | several | - | k141_37_28 | -
NAKtr | Potassium [cytosol] + Sodium [extracellular space] => Potassium [extracellular space] + Sodium [cytosol] | several | - | k141_50_40 | -
Potassium ABC transporter | ATP [cytosol] + H2O [cytosol] + Potassium [extracellular space] => ADP [cytosol] + H+ [cytosol] + Potassium [cytosol] + Phosphate [cytosol] | several | 3.6.3.10, 3.6.3.12 | k141_110_21 or k141_218_5 or k141_218_6 or (k141_218_5 and k141_218_6) or (k141_218_5 and k141_218_6 and k141_218_7) | -
Sodium proton antiporter (H:NA is 2) | 2 H+ [extracellular space] + Sodium [cytosol] => 2 H+ [cytosol] + Sodium [extracellular space] | several | - | k141_183_23 or k141_81_73 or (k141_155_53 and k141_81_73) | -
Ammonia ireversible transport (periplasm) | H+ [periplasm] + Ammonium [periplasm] => H+ [cytosol] + Ammonium [cytosol] | several | - | k141_269_31 | -
OXAt_1 | Oxalate [extracellular space] <=> Oxalate [cytosol] | several | - | - | -
PIMEtr | Pimelate [extracellular space] => Pimelate [cytosol] | several | - | - | -
Phosphate transport via ABC system | ATP [cytosol] + H2O [cytosol] + Phosphate [extracellular space] => ADP [cytosol] + H+ [cytosol] + 2 Phosphate [cytosol] | several | 3.6.3.27 | k141_133_12 or k141_133_13 or k141_133_14 or k141_133_15 or k141_259_8 or (k141_133_12 and k141_133_13) or (k141_133_12 and k141_133_14) or (k141_133_12 and k141_133_13 and k141_133_14) or (k141_133_12 and k141_133_13 and k141_133_15) or (k141_133_12 and k141_133_14 and k141_133_15) or (k141_133_12 and k141_133_13 and k141_133_14 and k141_133_15) | -
Phosphate transport in/out via three Na+ symporter | 3 Sodium [extracellular space] + Phosphate [extracellular space] => 3 Sodium [cytosol] + Phosphate [cytosol] | several | - | k141_57_54 | -
Inorganic diphosphatase (sodium translocation) | H2O [cytosol] + Sodium [cytosol] + Diphosphate [cytosol] => H+ [cytosol] + Sodium [extracellular space] + 2 Phosphate [cytosol] | several | - | k141_115_21 | -
Diphosphate transport in via ABC system | ATP [cytosol] + H2O [cytosol] + Diphosphate [extracellular space] => ADP [cytosol] + H+ [cytosol] + Phosphate [cytosol] + Diphosphate [cytosol] | several | - | k141_133_12 and k141_133_14 and k141_133_15 | -
Diphosphate transporter, | H+ [extracellular space] + Diphosphate [extracellular space] => H+ [cytosol] + Diphosphate [cytosol] | several | - | k141_259_8 | -
L-proline transport via ABC system | ATP [cytosol] + H2O [cytosol] + L-Proline [extracellular space] => ADP [cytosol] + H+ [cytosol] + Phosphate [cytosol] + L-Proline [cytosol] | several | - | k141_148_84 or k141_34_68 or k141_43_19 or (k141_58_10 and k141_58_11) or (k141_58_10 and k141_58_11 and k141_58_12) | -
Putrescine transport via ABC system | ATP [cytosol] + H2O [cytosol] + Putrescine [extracellular space] => ADP [cytosol] + H+ [cytosol] + Phosphate [cytosol] + Putrescine [cytosol] | several | 3.6.3.31 | k141_61_16 or (k141_61_16 and k141_61_18) or (k141_61_16 and k141_61_17 and k141_61_18) or (k141_61_16 and k141_61_18 and k141_61_19) or (k141_61_16 and k141_61_17 and k141_61_18 and k141_61_19) | -
Agmatine/putrescine antiporter (periplasm) | Agmatine [periplasm] + Putrescine [cytosol] <=> Agmatine [cytosol] + Putrescine [periplasm] | several | - | - | -
Raffinose transport in via proton symport | H+ [extracellular space] + Raffinose [extracellular space] => H+ [cytosol] + Raffinose [cytosol] | several | - | - | -
Riboflavin transport in via proton symport | H+ [extracellular space] + Riboflavin C17H20N4O6 [extracellular space] => H+ [cytosol] + Riboflavin C17H20N4O6 [cytosol] | several | - | k141_61_1 | -
SALCt | Salicylate [extracellular space] <=> Salicylate [cytosol] | several | - | - | -
L-serine transport via ABC system (periplasm) | ATP [cytosol] + H2O [cytosol] + L-Serine [periplasm] => ADP [cytosol] + H+ [cytosol] + Phosphate [cytosol] + L-Serine [cytosol] | several | - | k141_233_11 | -
Siderophore Mediated Iron Acquisition: Staphyloferrin A transport via ABC | ATP [cytosol] + H2O [cytosol] + Iron bound extracellular staphyloferrin B [extracellular space] => ADP [cytosol] + Fe2+ [cytosol] + H+ [cytosol] + Phosphate [cytosol] + Staphyloferrin B [cytosol] | several | - | k141_131_12 | -
STFRNBt | Staphyloferrin B [cytosol] => Staphyloferrin B [extracellular space] | several | - | - | -
Siderophore Mediated Iron Acquisition: Staphyloferrin B transport via ABC | ATP [cytosol] + H2O [cytosol] + Iron bound extracellular staphyloferrin A [extracellular space] => ADP [cytosol] + Fe2+ [cytosol] + H+ [cytosol] + Phosphate [cytosol] + Staphyloferrin A [cytosol] | several | - | k141_131_12 and k141_166_12 | -
Siderophore Mediated Iron Acquisition: Staphyloferrin A export | ATP [cytosol] + H2O [cytosol] + Staphyloferrin A [cytosol] => ADP [cytosol] + H+ [cytosol] + Phosphate [cytosol] + Staphyloferrin A [extracellular space] | several | - | k141_131_12 | -
Sulfate transport in via proton symport | H+ [extracellular space] + Sulfate [extracellular space] => H+ [cytosol] + Sulfate [cytosol] | several | - | k141_271_20 | -
Spermidine transport via ABC system | ATP [cytosol] + H2O [cytosol] + Spermidine [extracellular space] => ADP [cytosol] + H+ [cytosol] + Phosphate [cytosol] + Spermidine [cytosol] | several | 3.6.3.31 | k141_61_16 or k141_61_18 or (k141_61_16 and k141_61_18) or (k141_61_16 and k141_61_17 and k141_61_18) or (k141_61_16 and k141_61_18 and k141_61_19) or (k141_61_16 and k141_61_17 and k141_61_18 and k141_61_19) | -
Sulfate transport via ABC system | ATP [cytosol] + H2O [cytosol] + Sulfate [extracellular space] => ADP [cytosol] + H+ [cytosol] + Phosphate [cytosol] + Sulfate [cytosol] | several | 3.6.3.25 | k141_131_12 or k141_243_13 or k141_271_20 or k141_55_104 | -
Sulfur diffusion | Sulfur [extracellular space] <=> Sulfur [cytosol] | several | - | none (spontaneous) | -
D-tartrate transport (transport mechanism unknown - evidence from biolog data) | D-tartrate [extracellular space] <=> D-tartrate [cytosol] | several | - | - | -
Taurine transport via ABC system | ATP [cytosol] + H2O [cytosol] + Taurine [extracellular space] => ADP [cytosol] + H+ [cytosol] + Phosphate [cytosol] + Taurine [cytosol] | several | 3.6.3.36 | k141_70_96 | -
Thiamine transport via ABC system | ATP [cytosol] + H2O [cytosol] + Thiamin [extracellular space] => ADP [cytosol] + H+ [cytosol] + Phosphate [cytosol] + Thiamin [cytosol] | several | - | k141_189_8 | -
Thiosulfate transport via ABC system | ATP [cytosol] + H2O [cytosol] + Thiosulfate [extracellular space] => ADP [cytosol] + H+ [cytosol] + Phosphate [cytosol] + Thiosulfate [cytosol] | several | 3.6.3.25 | k141_131_12 | -
Urate permease | H+ [extracellular space] + Urate [extracellular space] => H+ [cytosol] + Urate [cytosol] | several | - | k141_37_47 or k141_40_29 | -
Uracil transport in via proton symport | H+ [extracellular space] + Uracil [extracellular space] => H+ [cytosol] + Uracil [cytosol] | several | - | k141_37_47 or k141_40_29 | -
L-valine transport via ABC system | ATP [cytosol] + H2O [cytosol] + L-Valine [extracellular space] => ADP [cytosol] + H+ [cytosol] + Phosphate [cytosol] + L-Valine [cytosol] | several | - | k141_148_84 or k141_34_68 or k141_43_19 or k141_55_106 | -
Xanthine transport in via proton symport | H+ [extracellular space] + Xanthine [extracellular space] => H+ [cytosol] + Xanthine [cytosol] | several | - | k141_37_47 or k141_40_29 | -
Xylotriose ABC transport | ATP [cytosol] + H2O [cytosol] + Xylotriose [extracellular space] => ADP [cytosol] + H+ [cytosol] + Phosphate [cytosol] + Xylotriose [cytosol] | several | - | k141_71_13 | -
Oligo-xylan ABC transport | ATP [cytosol] + H2O [cytosol] + Xylan (4 backbone units, 1 glcur side chain) [extracellular space] => ADP [cytosol] + H+ [cytosol] + Phosphate [cytosol] + Xylan (4 backbone units, 1 glcur side chain) [cytosol] | several | - | k141_71_13 | -
Xylobiose ABC transport | ATP [cytosol] + H2O [cytosol] + Xylobiose [extracellular space] => ADP [cytosol] + H+ [cytosol] + Phosphate [cytosol] + Xylobiose [cytosol] | several | - | k141_71_13 | -
D-xylose transport via ABC system | ATP [cytosol] + H2O [cytosol] + D-Xylose [extracellular space] => ADP [cytosol] + H+ [cytosol] + Phosphate [cytosol] + D-Xylose [cytosol] | several | - | k141_269_11 or k141_71_13 | -
D-xylose transport in via proton symport | H+ [extracellular space] + D-Xylose [extracellular space] => H+ [cytosol] + D-Xylose [cytosol] | several | - | k141_226_17 or k141_248_4 | -
Zinc transport via ABC system | ATP [cytosol] + H2O [cytosol] + Zinc [extracellular space] => ADP [cytosol] + H+ [cytosol] + Phosphate [cytosol] + Zinc [cytosol] | several | 3.6.3.5 | k141_111_53 or k141_190_7 or k141_57_38 or (k141_111_53 and k141_51_55) | -
Facilitated diffusion | Folate [extracellular space] => Folate [cytosol] | several | - | k141_61_1 | -
Acetoin transport via ABC system | R Acetoin [extracellular space] + ATP [cytosol] + H2O [cytosol] => R Acetoin [cytosol] + ADP [cytosol] + H+ [cytosol] + Phosphate [cytosol] | several | - | k141_43_34 or (k141_40_36 and k141_61_1) | -
Acetoin efflux  via ABC system | R Acetoin [cytosol] + ATP [cytosol] + H2O [cytosol] => R Acetoin [extracellular space] + ADP [cytosol] + H+ [cytosol] + Phosphate [cytosol] | several | - | k141_40_36 and k141_61_1 | -
Cobalt (Co+2) transport via diffusion (extracellular to cytoplasm) | Co2+ [cytosol] <=> Co2+ [extracellular space] | several | - | k141_115_18 or k141_237_3 | -
Cobalt transport via ABC system | ATP [cytosol] + Co2+ [extracellular space] + H2O [cytosol] => ADP [cytosol] + Co2+ [cytosol] + H+ [cytosol] + Phosphate [cytosol] | several | - | k141_124_30 or k141_227_9 or k141_34_68 or k141_70_96 | -
Copper transport via ABC system | ATP [cytosol] + Copper [extracellular space] + H2O [cytosol] => ADP [cytosol] + Copper [cytosol] + H+ [cytosol] + Phosphate [cytosol] | several | 3.6.3.4 | k141_207_26 or k141_70_43 | -
Copper export via ATPase | ATP [cytosol] + Copper [cytosol] + H2O [cytosol] => ADP [cytosol] + Copper [extracellular space] + H+ [cytosol] + Phosphate [cytosol] | several | 3.6.3.4 | k141_207_26 or k141_70_43 | -
LACLt2 | L-Lactate [extracellular space] <=> L-Lactate [cytosol] | several | - | k141_184_77 | -
Malate HNa lactate antiporter | 2 H+ [extracellular space] + L-Lactate [cytosol] + L-Malate [extracellular space] + Sodium [cytosol] => 2 H+ [cytosol] + L-Lactate [extracellular space] + L-Malate [cytosol] + Sodium [extracellular space] | several | - | k141_155_53 | -
D-methionine transport via ABC system | ATP [cytosol] + H2O [cytosol] + D-Methionine [extracellular space] => ADP [cytosol] + H+ [cytosol] + D-Methionine [cytosol] + Phosphate [cytosol] | several | - | k141_115_25 or k141_243_21 or k141_258_28 or k141_58_10 or (k141_148_84 and k141_58_11) | -
Methionine antiporter | H+ [extracellular space] + D-Methionine [cytosol] => H+ [cytosol] + D-Methionine [extracellular space] | several | - | k141_264_9 | -
Magnesium transport via ABC system | ATP [cytosol] + H2O [cytosol] + Magnesium [extracellular space] => ADP [cytosol] + H+ [cytosol] + Magnesium [cytosol] + Phosphate [cytosol] | several | 3.6.3.2 | k141_115_18 or k141_54_52 | -
Magnesium transport in/out via permease (no H+) | Magnesium [cytosol] <=> Magnesium [extracellular space] | several | - | k141_115_18 or k141_183_3 or k141_237_3 or k141_37_30 | -
Manganese transport via ABC system | ATP [cytosol] + H2O [cytosol] + Manganese [extracellular space] => ADP [cytosol] + H+ [cytosol] + Manganese [cytosol] + Phosphate [cytosol] | several | 3.6.3.35 | k141_111_53 or k141_189_8 or (k141_111_53 and k141_51_55) | -
Mn2t | 2 H+ [extracellular space] + Manganese [cytosol] => 2 H+ [cytosol] + Manganese [extracellular space] | several | - | k141_263_6 | -
Manganese transport in via proton symport | H+ [extracellular space] + Manganese [extracellular space] => H+ [cytosol] + Manganese [cytosol] | several | - | k141_263_6 | -
Molybdate transport via ABC system | ATP [cytosol] + H2O [cytosol] + Molybdate [extracellular space] => ADP [cytosol] + H+ [cytosol] + Molybdate [cytosol] + Phosphate [cytosol] | several | 3.6.3.29 | k141_227_9 or k141_51_21 | -
T06232b | ATP [cytosol] + H2O [cytosol] + Molybdate [cytosol] => ADP [cytosol] + H+ [cytosol] + Molybdate [extracellular space] + Phosphate [cytosol] | several | 3.6.3.29 | k141_227_9 | -
Nickel transport via ABC system | ATP [cytosol] + H2O [cytosol] + Nickel [extracellular space] => ADP [cytosol] + H+ [cytosol] + Nickel [cytosol] + Phosphate [cytosol] | several | 3.6.3.24 | k141_258_28 | -
Nickel transport in/out via permease(noH+) | Nickel [cytosol] <=> Nickel [extracellular space] | several | - | k141_237_3 | -
D-ribose transport via ABC system | ATP [cytosol] + H2O [cytosol] + D-Ribose [extracellular space] => ADP [cytosol] + H+ [cytosol] + Phosphate [cytosol] + D-Ribose [cytosol] | several | 3.6.3.17 | k141_115_25 or k141_269_11 | -
D ribose transport out via ABC system | ATP [cytosol] + H2O [cytosol] + D-Ribose [cytosol] => ADP [cytosol] + H+ [cytosol] + Phosphate [cytosol] + D-Ribose [extracellular space] | several | - | k141_115_25 | -

Genes: k141_43_34, k141_40_36, k141_61_1, k141_148_84, k141_34_68, k141_43_19, k141_55_106, k141_248_4, k141_77_4, k141_55_104, k141_57_24, k141_57_64, k141_166_22, k141_207_26, k141_57_38, k141_58_10, k141_258_28, k141_55_105, k141_115_18, k141_237_3, k141_124_30, k141_227_9, k141_70_96, k141_221_10, k141_55_7, k141_70_43, k141_37_44, k141_131_12, k141_182_2, k141_217_5, k141_166_12, k141_111_53, k141_131_13, k141_61_16, k141_184_45, k141_240_31, k141_226_17, k141_42_22, k141_157_31, k141_157_28, k141_190_18, k141_113_40, k141_58_11, k141_58_12, k141_233_11, k141_71_13, k141_189_8, k141_269_64, k141_190_28, k141_256_2, k141_110_21, k141_218_5, k141_218_6, k141_218_7, k141_37_28, k141_184_77, k141_155_53, k141_115_25, k141_243_21, k141_264_9, k141_54_52, k141_183_3, k141_37_30, k141_51_55, k141_263_6, k141_51_21, k141_70_61, k141_70_62, k141_70_63, k141_70_65, k141_237_18, k141_50_40, k141_183_23, k141_81_73, k141_269_31, k141_133_12, k141_133_13, k141_133_14, k141_133_15, k141_259_8, k141_57_54, k141_115_21, k141_61_18, k141_61_17, k141_61_19, k141_269_11, k141_271_20, k141_243_13, k141_37_47, k141_40_29, k141_190_7

Subsystem: Transport